Pathway: Pyrimidine metabolism - Halomonas sp. SH5A2
KEGG pathway hash00240
Organism: Halomonas sp. SH5A2 (Prokaryotes > Bacteria > other Gammaproteobacteria > Halomonas)
Projected from a reference pathway through KEGG orthologs, so not all of it need apply to this organism.
Class: Metabolism > Nucleotide metabolism

[Pyrimidine degradation, uracil => beta-alanine, thymine => 3-aminoisobutanoate (module M00046, complete in this genome)]
(1) Uracil <=> 5,6-Dihydrouracil. 5,6-Dihydrouracil + NAD+ <=> Uracil + NADH + H+ (R00977, EC 1.3.1.1). Catalysed by dihydropyrimidine dehydrogenase (NAD+) subunit PreT: HXW73_15585; dihydropyrimidine dehydrogenase (NAD+) subunit PreA: preA (HXW73_15590).
(2) 5,6-Dihydrouracil <=> 3-Ureidopropionate. 5,6-Dihydrouracil + H2O <=> 3-Ureidopropionate (R02269, EC 3.5.2.2). Catalysed by dihydropyrimidinase: hydA (HXW73_15580).
(3) 3-Ureidopropionate => beta-Alanine. 3-Ureidopropionate + H2O <=> beta-Alanine + CO2 + Ammonia (R00905, EC 3.5.1.6). Catalysed by beta-ureidopropionase: HXW73_15575.
(4) New starting compound: Thymine <=> (R)-5,6-Dihydrothymine. (R)-5,6-Dihydrothymine + NAD+ <=> Thymine + NADH + H+ (R11026, EC 1.3.1.1). Catalysed by dihydropyrimidine dehydrogenase (NAD+) subunit PreT: HXW73_15585; dihydropyrimidine dehydrogenase (NAD+) subunit PreA: preA.
(5) (R)-5,6-Dihydrothymine <=> (R)-3-Ureidoisobutyrate. (R)-5,6-Dihydrothymine + H2O <=> (R)-3-Ureidoisobutyrate (R03055, EC 3.5.2.2). Catalysed by dihydropyrimidinase: hydA.
(6) (R)-3-Ureidoisobutyrate => (R)-3-Amino-2-methylpropanoate. (R)-3-Ureidoisobutyrate + H2O <=> (R)-3-Amino-2-methylpropanoate + CO2 + Ammonia (R04666, EC 3.5.1.6). Catalysed by beta-ureidopropionase: HXW73_15575.

[Pyrimidine deoxyribonucleotide biosynthesis, UDP => dTTP (module M00938, complete in this genome)]
(1) UDP => dUDP. dUDP + Thioredoxin disulfide + H2O <=> Thioredoxin + UDP (R02018, EC 1.17.4.1). Catalysed by ribonucleoside-diphosphate reductase alpha chain: HXW73_00570, nrdE (HXW73_07010); ribonucleoside-diphosphate reductase beta chain: nrdF (HXW73_07015).
(2) dUDP <=> dUTP. ATP + dUDP <=> ADP + dUTP (R02331, EC 2.7.4.6). Catalysed by nucleoside-diphosphate kinase: ndk (HXW73_03065).
(3) dUTP => dUMP. dUTP + H2O <=> dUMP + Diphosphate (R02100, EC 3.6.1.23). Catalysed by dUTP diphosphatase: dut (HXW73_02375).
(4) dUMP => dTMP. dUMP + 5,10-Methylenetetrahydrofolate <=> Dihydrofolate + dTMP (R02101, EC 2.1.1.45). Catalysed by thymidylate synthase: HXW73_05900.
(5) dTMP => dTDP. ATP + dTMP <=> ADP + dTDP (R02094, EC 2.7.4.9). Catalysed by dTMP kinase: HXW73_06950.
(6) dTDP <=> dTTP. ATP + dTDP <=> ADP + dTTP (R02093, EC 2.7.4.6). Catalysed by nucleoside-diphosphate kinase: ndk.

[Pyrimidine ribonucleotide biosynthesis, UMP => UDP/UTP,CDP/CTP (module M00052, complete in this genome)]
(1) UMP <=> UDP. ATP + UMP <=> ADP + UDP (R00158, EC 2.7.4.22). Catalysed by uridylate kinase: pyrH (HXW73_02475).
(2) UDP <=> UTP. ATP + UDP <=> ADP + UTP (R00156, EC 2.7.4.6). Catalysed by nucleoside-diphosphate kinase: ndk.
(3) UTP => CTP. ATP + UTP + Ammonia <=> ADP + Orthophosphate + CTP (R00571, EC 6.3.4.2). Catalysed by CTP synthase: HXW73_03575. Alternatively: ATP + UTP + L-Glutamine + H2O <=> ADP + Orthophosphate + CTP + L-Glutamate (R00573, EC 6.3.4.2). Catalysed by CTP synthase: HXW73_03575.
(4) CTP <=> CDP. ATP + CDP <=> ADP + CTP (R00570, EC 2.7.4.6). Catalysed by nucleoside-diphosphate kinase: ndk.

[Deoxyribonucleotide biosynthesis, ADP/GDP/CDP/UDP => dATP/dGTP/dCTP/dUTP (module M00053, complete in this genome)]
(1) ADP => dADP. dADP + Thioredoxin disulfide + H2O <=> Thioredoxin + ADP (R02017, EC 1.17.4.1). Catalysed by ribonucleoside-diphosphate reductase alpha chain: HXW73_00570, nrdE; ribonucleoside-diphosphate reductase beta chain: nrdF.
(2) dADP => dATP. ATP + dADP <=> ADP + dATP (R01137, EC 2.7.4.6). Catalysed by nucleoside-diphosphate kinase: ndk.
(3) New starting compound: GDP => dGDP. dGDP + Thioredoxin disulfide + H2O <=> GDP + Thioredoxin (R02019, EC 1.17.4.1). Catalysed by ribonucleoside-diphosphate reductase alpha chain: HXW73_00570, nrdE; ribonucleoside-diphosphate reductase beta chain: nrdF.
(4) dGDP => dGTP. ATP + dGDP <=> ADP + dGTP (R01857, EC 2.7.4.6). Catalysed by nucleoside-diphosphate kinase: ndk.
(5) New starting compound: CDP => dCDP. dCDP + Thioredoxin disulfide + H2O <=> Thioredoxin + CDP (R02024, EC 1.17.4.1). Catalysed by ribonucleoside-diphosphate reductase alpha chain: HXW73_00570, nrdE; ribonucleoside-diphosphate reductase beta chain: nrdF.
(6) dCDP <=> dCTP. ATP + dCDP <=> ADP + dCTP (R02326, EC 2.7.4.6). Catalysed by nucleoside-diphosphate kinase: ndk.
(7) New starting compound: UDP => dUDP. Reaction R02018 (HXW73_00570, nrdE, nrdF), as in step 1 of module M00938.
(8) dUDP <=> dUTP. Reaction R02331 (ndk), as in step 2 of module M00938.

[De novo pyrimidine biosynthesis, glutamine (+ PRPP) => UMP (module M00051, partly present)]
(1) L-Glutamine => Carbamoyl phosphate. 2 ATP + L-Glutamine + HCO3- + H2O <=> 2 ADP + Orthophosphate + L-Glutamate + Carbamoyl phosphate (R00575, EC 6.3.5.5). Catalysed by carbamoyl-phosphate synthase large subunit: carB (HXW73_01435); carbamoyl-phosphate synthase small subunit: carA (HXW73_01430).
(2) Carbamoyl phosphate => N-Carbamoyl-L-aspartate. Carbamoyl phosphate + L-Aspartate <=> Orthophosphate + N-Carbamoyl-L-aspartate (R01397, EC 2.1.3.2). Catalysed by aspartate carbamoyltransferase catalytic subunit: HXW73_00255.
(3) N-Carbamoyl-L-aspartate <=> (S)-Dihydroorotate. (S)-Dihydroorotate + H2O <=> N-Carbamoyl-L-aspartate (R01993, EC 3.5.2.3). Catalysed by dihydroorotase: pyrC (HXW73_08540).
(4) (S)-Dihydroorotate <=> Orotate. (S)-Dihydroorotate + Quinone <=> Orotate + Hydroquinone (R01868, EC 1.3.5.2). Catalysed by dihydroorotate dehydrogenase: HXW73_05565.
(5) Orotate + 5-Phospho-alpha-D-ribose 1-diphosphate <=> Orotidine 5'-phosphate. Orotidine 5'-phosphate + Diphosphate <=> Orotate + 5-Phospho-alpha-D-ribose 1-diphosphate (R01870, EC 2.4.2.10). Catalysed by orotate phosphoribosyltransferase: pyrE (HXW73_17480).
(6) Orotidine 5'-phosphate => UMP. Orotidine 5'-phosphate <=> UMP + CO2 (R00965, EC 4.1.1.23). Catalysed by orotidine-5'-phosphate decarboxylase: pyrF (HXW73_11320).

[Further reactions]
  Uracil => UMP. UMP + Diphosphate <=> Uracil + 5-Phospho-alpha-D-ribose 1-diphosphate (R00966, EC 2.4.2.9). Catalysed by uracil phosphoribosyltransferase: upp (HXW73_09690).
  UMP => Uridine. UMP + H2O <=> Uridine + Orthophosphate (R00963, EC 3.1.3.5). Catalysed by 5'/3'-nucleotidase: surE (HXW73_13470).
  UMP => Uracil. UMP + H2O <=> Uracil + D-Ribose 5-phosphate (R12955, EC 3.2.2.10). Catalysed by pyrimidine/purine-5'-nucleotide nucleosidase: HXW73_08455.
  dUMP => dUDP. ATP + dUMP <=> ADP + dUDP (R02098, EC 2.7.4.9). Catalysed by dTMP kinase: HXW73_06950.
  dUMP => Deoxyuridine. dUMP + H2O <=> Deoxyuridine + Orthophosphate (R02102, EC 3.1.3.5). Catalysed by 5'/3'-nucleotidase: surE.
  Deoxyuridine <=> Uracil. Deoxyuridine + Orthophosphate <=> Uracil + 2-Deoxy-D-ribose 1-phosphate (R02484, EC 2.4.2.4). Catalysed by thymidine phosphorylase: deoA (HXW73_12595).
  dTMP => Thymidine. dTMP + H2O <=> Thymidine + Orthophosphate (R01569, EC 3.1.3.5). Catalysed by 5'/3'-nucleotidase: surE.
  dTMP => Thymine. dTMP + H2O <=> Thymine + 2-Deoxy-D-ribose 1-phosphate (R12956, EC 3.2.2.10). Catalysed by pyrimidine/purine-5'-nucleotide nucleosidase: HXW73_08455.
  Thymidine <=> Thymine + 2-Deoxy-D-ribose 1-phosphate. Thymidine + Orthophosphate <=> Thymine + 2-Deoxy-D-ribose 1-phosphate (R01570, EC 2.4.2.4). Catalysed by thymidine phosphorylase: deoA.
  dTTP => dTMP. dTTP + H2O <=> dTMP + Diphosphate (R11323, EC 3.6.1.9, 3.6.1.-). Catalysed by nucleoside triphosphate diphosphatase: mazG (HXW73_07155); nucleoside triphosphate pyrophosphatase: maf (HXW73_06510).
  UTP => UMP. UTP + H2O <=> UMP + Diphosphate (R00662, EC 3.6.1.9, 3.6.1.-). Catalysed by nucleoside triphosphate diphosphatase: mazG; nucleoside triphosphate pyrophosphatase: maf.
  CTP => CMP. CTP + H2O <=> CMP + Diphosphate (R00515, EC 3.6.1.9, 3.6.1.-). Catalysed by nucleoside triphosphate diphosphatase: mazG; nucleoside triphosphate pyrophosphatase: maf.
  CMP => Cytosine. CMP + H2O <=> Cytosine + D-Ribose 5-phosphate (R00510, EC 3.2.2.10). Catalysed by pyrimidine/purine-5'-nucleotide nucleosidase: HXW73_08455.
  Cytosine => Uracil. Cytosine + H2O <=> Uracil + Ammonia (R00974, EC 3.5.4.1). Catalysed by cytosine/creatinine deaminase: codA (HXW73_15620).
  CMP => Cytidine. CMP + H2O <=> Cytidine + Orthophosphate (R00511, EC 3.1.3.5). Catalysed by 5'/3'-nucleotidase: surE.
  CMP <=> CDP. ATP + CMP <=> ADP + CDP (R00512, EC 2.7.4.25). Catalysed by CMP/dCMP kinase: cmk (HXW73_08185).
  dCMP => Deoxycytidine. dCMP + H2O <=> Deoxycytidine + Orthophosphate (R01664, EC 3.1.3.5). Catalysed by 5'/3'-nucleotidase: surE.
  dCMP <=> dCDP. ATP + dCMP <=> ADP + dCDP (R01665, EC 2.7.4.25). Catalysed by CMP/dCMP kinase: cmk.
  2'-Deoxy-5-hydroxymethylcytidine-5'-diphosphate => 2'-Deoxy-5-hydroxymethylcytidine-5'-triphosphate. 2'-Deoxy-5-hydroxymethylcytidine-5'-diphosphate + ATP <=> 2'-Deoxy-5-hydroxymethylcytidine-5'-triphosphate + ADP (R00139, EC 2.7.4.6). Catalysed by nucleoside-diphosphate kinase: ndk.
  Deoxycytidine => Deoxyuridine. Deoxycytidine + H2O <=> Deoxyuridine + Ammonia (R02485, EC 3.5.4.5). Catalysed by cytidine deaminase: cdd (HXW73_12610).
  dCTP => dUTP. dCTP + H2O <=> dUTP + Ammonia (R02325, EC 3.5.4.13). Catalysed by dCTP deaminase: HXW73_09785.
  Cytidine => Uridine. Cytidine + H2O <=> Uridine + Ammonia (R01878, EC 3.5.4.5). Catalysed by cytidine deaminase: cdd.
  5-Methylcytosine => Thymine. 5-Methylcytosine + H2O <=> Thymine + Ammonia (R01411, EC 3.5.4.1). Catalysed by cytosine/creatinine deaminase: codA.
  3'-UMP => Uridine. 3'-UMP + H2O <=> Uridine + Orthophosphate (R01877, EC 3.1.3.6). Catalysed by 5'/3'-nucleotidase: surE.
  3'-CMP => Cytidine. 3'-CMP + H2O <=> Cytidine + Orthophosphate (R02370, EC 3.1.3.6). Catalysed by 5'/3'-nucleotidase: surE.

[Modules complete in this genome]
  Pyrimidine degradation, uracil => beta-alanine, thymine => 3-aminoisobutanoate (M00046)
  Pyrimidine ribonucleotide biosynthesis, UMP => UDP/UTP,CDP/CTP (M00052)
  Deoxyribonucleotide biosynthesis, ADP/GDP/CDP/UDP => dATP/dGTP/dCTP/dUTP (M00053)
  Pyrimidine deoxyribonucleotide biosynthesis, UDP => dTTP (M00938)
